One subsystem of 1234380.3 (emmamglass/PATHGENN), a genome-scale metabolic model of Cutibacterium acnes C1: 13 reactions and 10 genes.
The model file names no subsystems; reactions are grouped by the subsystem or pathway that their identifiers have in BiGG, VMH, KEGG or MetaCyc, so a group may be only a fragment of its pathway.
Identifiers like cacn:RN83_07995 are KEGG genes, often of other species, which seem to stand in for this genome's matching genes.

1. (E)-4-hydroxy-3-methylbut-2-en-1-yl-diphosphate:oxidized ferredoxin, EC 1.17.7.1
   2-C-methyl-D-erythritol2-4-cyclodiphosphate + 2 H+ + 2 Reducedferredoxin <-> 1-Hydroxy-2-methyl-2-butenyl 4-diphosphate + H2O + 2 Oxidizedferredoxin  (cytosol)
   Genes: cacn:RN83_07995

2. (E)-4-hydroxy-3-methylbut-2-en-1-yl diphosphate reductase, EC 1.17.1.2
   NADH + H+ + 1-Hydroxy-2-methyl-2-butenyl 4-diphosphate -> H2O + NAD + DMAPP  (cytosol)
   Genes: pac:PPA0572 or mtho:MOTHE_c13140

3. Isopentenylpyrophosphate Isomerase, EC 5.3.3.2
   Isopentenyldiphosphate <-> DMAPP  (cytosol)
   Genes: pacc:PAC1_10740

4. (2E,6E)-farnesyl diphosphate synthetase, EC 2.5.1.1
   Isopentenyldiphosphate + DMAPP -> PPi + H+ + Geranyldiphosphate  (cytosol)
   Genes: pak:HMPREF0675_3801

5. Z-farnesyl diphosphate synthase, EC 2.5.1.68
   Geranyldiphosphate + Isopentenyldiphosphate -> PPi + H+ + (2Z,6E)-Farnesyl diphosphate  (cytosol)
   Genes: pac:PPA0564

6. (2Z,6E)-farnesyl-diphosphate:isopentenyl-diphosphate cistransferase (adding 9-11 isopentenyl units), EC 2.5.1.88
   (2Z,6E)-Farnesyl diphosphate + Isopentenyldiphosphate <-> trans,polycis-Polyprenyl diphosphate + PPi + H+  (cytosol)
   Genes: strr:EKD16_07660

7. (2E,6E)-farnesyl diphosphate synthase, EC 2.5.1.10
   Isopentenyldiphosphate + Geranyldiphosphate -> PPi + H+ + Farnesyldiphosphate  (cytosol)
   Genes: pak:HMPREF0675_3801

8. Heppp Synthase, EC 2.5.1.30
   Farnesyldiphosphate + 4 Isopentenyldiphosphate -> all-trans-Heptaprenyl diphosphate + 4 PPi + 4 H+  (cytosol)
   Genes: pac:PPA1921

9. Trans,Trans-Farnesyl-Diphosphate:Isopentenyl-Diphosphate Farnesyltranstransferase, EC 2.5.1.29
   Isopentenyldiphosphate + Farnesyldiphosphate -> Geranylgeranyl diphosphate + PPi + H+  (cytosol)
   Genes: pak:HMPREF0675_3801

10. Undecaprenyl diphosphate synthase, EC 2.5.1.31
   8 Isopentenyldiphosphate + Farnesyldiphosphate -> 8 PPi + 8 H+ + Bactoprenyl diphosphate  (cytosol)

11. (E)-4-hydroxy-3-methylbut-2-en-1-yl diphosphate reductase, EC 1.17.1.2
   NADPH + H+ + 1-Hydroxy-2-methyl-2-butenyl 4-diphosphate -> H2O + NADP + Isopentenyldiphosphate  (cytosol)
   Genes: pac:PPA0572 or mtho:MOTHE_c13140

12. Cdp-Me Kinase, EC 2.7.1.148
   4--cytidine5-diphospho-2-C-methyl-D-erythritol + ATP <-> 2-phospho-4--cytidine5-diphospho-2-C-methyl-D-erythritol + ADP + H+  (cytosol)
   Genes: pacc:PAC1_02730

13. 1-Deoxy-D-xylulose-5-phosphate isomeroreductase, EC 1.1.1.267
   2-C-methyl-D-erythritol4-phosphate + NADP <-> NADPH + H+ + 1-deoxy-D-xylulose5-phosphate  (cytosol)
   Genes: paw:PAZ_c15980

Genes: pacc:PAC1_10740, cacn:RN83_07995, strr:EKD16_07660, pac:PPA1921, pac:PPA0564, pac:PPA0572, mtho:MOTHE_c13140, pak:HMPREF0675_3801, pacc:PAC1_02730, paw:PAZ_c15980

Subsystem: Terpenoid backbone biosynthesis